Taurine and hypotaurine metabolism in Escherichia coli KTE53
Subsystem of AGORA2 Escherichia coli KTE53, a genome-scale metabolic model of Escherichia coli KTE53, version 2.01. It holds 3 reactions and 7 genes.

1. 3-Sulfoalanine Carboxy-Lyase (LCYSTCBOXL), EC 4.1.1.15, 4.1.1.29
   L-cysteate(1-) + proton -> Carbon dioxide + Taurine  (cytosol)
   Genes: WP_000978663.1 or WP_001295380.1
   Rhea 25224; KEGG R01682; MetaNetX MNXR101032

2. L-arginine:taurine amidinotransferase (TAUAT)
   L-arginine + Taurine <-> Ornithine + Taurocyamine  (cytosol)
   Genes: A1SE_RS21795 or A1SE_RS07510 or A1SE_RS19790 or A1SE_RS16565

3. Hypotaurine:NAD+ Oxidoreductase (r0381)
   Water + Hypotaurine + Nicotinamide adenine dinucleotide <-> proton + Nicotinamide adenine dinucleotide - reduced + Taurine  (cytosol)
   Genes: WP_000160795.1
   MetaNetX MNXR105333

Genes: WP_000978663.1, WP_001295380.1, A1SE_RS21795, A1SE_RS07510, A1SE_RS19790, A1SE_RS16565, WP_000160795.1